One subsystem of Lactobacillus plantarum WHE 92 (Tjmoutinho/Lactobacillus), a genome-scale metabolic model of Lactiplantibacillus plantarum WHE 92: 6 reactions and 1 gene.
The model file names no subsystems; reactions are grouped by the subsystem or pathway that their identifiers have in BiGG, VMH, KEGG or MetaCyc, so a group may be only a fragment of its pathway.

1. hydroxycinnamoyl-CoA:anthocyanidin 3,5-diglucoside 5-O-glucoside-6'''-O-hydroxycinnamoyltransferase, EC 2.3.1.153
   4-Coumaroyl-CoA + Pelargonin ⇌ CoA + Pelargonidin 3-O-beta-D-glucoside 5-O-(6-coumaroyl-beta-D-glucoside)  (cytosol)
   Genes: 1390373_._4_._peg_._1052

2. hydroxycinnamoyl-CoA:anthocyanidin 3,5-diglucoside 5-O-glucoside-6'''-O-hydroxycinnamoyltransferase, EC 2.3.1.153
   Caffeoyl-CoA + Cyanin ⇌ CoA + Cyanidin 3-glucoside 5-caffeoylglucoside  (cytosol)
   Genes: 1390373_._4_._peg_._1052

3. hydroxycinnamoyl-CoA:anthocyanidin 3,5-diglucoside 5-O-glucoside-6'''-O-hydroxycinnamoyltransferase, EC 2.3.1.153
   Caffeoyl-CoA + Delphin ⇌ CoA + Delphinidin 3-glucoside 5-caffoyl-glucoside  (cytosol)
   Genes: 1390373_._4_._peg_._1052

4. hydroxycinnamoyl-CoA:anthocyanidin 3,5-diglucoside 5-O-glucoside-6'''-O-hydroxycinnamoyltransferase, EC 2.3.1.153
   4-Coumaroyl-CoA + Delphin ⇌ CoA + Delphinidin 3-O-beta-D-glucoside 5-O-(6-coumaroyl-beta-D-glucoside)  (cytosol)
   Genes: 1390373_._4_._peg_._1052

5. hydroxycinnamoyl-CoA:anthocyanidin 3,5-diglucoside 5-O-glucoside-6'''-O-hydroxycinnamoyltransferase, EC 2.3.1.153
   Caffeoyl-CoA + Pelargonin ⇌ CoA + Pelargonidin 3-glucoside 5-caffeoylglucoside  (cytosol)
   Genes: 1390373_._4_._peg_._1052

6. hydroxycinnamoyl-CoA:anthocyanidin 3,5-diglucoside 5-O-glucoside-6'''-O-hydroxycinnamoyltransferase, EC 2.3.1.153
   4-Coumaroyl-CoA + Cyanin ⇌ CoA + Cyanidin 3-O-beta-D-glucoside 5-O-(6-coumaroyl-beta-D-glucoside)  (cytosol)
   Genes: 1390373_._4_._peg_._1052

Subsystem: Anthocyanin biosynthesis